One subsystem of Generated by homology with MetaCyc database (JunGeng/Microbiota-D3), a genome-scale metabolic model of Blautia hansenii DSM 20583: 3 reactions and 7 genes.

reaction | equation | compartment | EC | gene rule | PMID
glucokinase;alpha-D-glucopyranose 6-kinase;ATP:D-glucose 6-phosphotransferase;hexokinase | ATP + D-Glucose => ADP + D-glucose-6-phosphate + H+ | system | 2.7.1.1, 2.7.1.2 | CGC63_RS00220 or CGC63_RS03370 | -
phosphoglucomutase;alpha-phosphoglucomutase | alpha-D-glucopyranose 1-phosphate <=> D-glucose-6-phosphate | system | 5.4.2.2 | CGC63_RS14950 or CGC63_RS02660 | -
phosphohexose isomerase;phosphoglucose isomerase;glucose-6-phosphate isomerase;Glucose-6-phosphate isomerase;glucose 6-phosphate isomerase | D-glucose-6-phosphate <=> beta-D-fructofuranose 6-phosphate | system | 5.3.1.9 | CGC63_RS15535 or CGC63_RS01960 or CGC63_RS04525 | -

Genes: CGC63_RS00220, CGC63_RS03370, CGC63_RS14950, CGC63_RS02660, CGC63_RS15535, CGC63_RS01960, CGC63_RS04525

Subsystem: sucrose biosynthesis II